One subsystem of iFS670 (fjsaitua/RY-dFBA), a genome-scale metabolic model of Komagataella phaffii GS115: 16 reactions and 11 genes.

- H2O + O-Phospho-4-hydroxy-L-threonine -> Phosphate + 4-Hydroxy-L-threonine in the cytoplasm. 4-Hydroxy-L-threonine synthase (EC 4.2.3, 4.2.3.1), encoded by PAS_chr2-1_0269.
- 2-Oxoadipate + L-Glutamate <-> L-2-Aminoadipate + 2-Oxoglutarate in the cytoplasm. 2-aminoadipate transaminase (EC 2.6.1.39), no gene assigned.
- H+ + NADPH + L-2-Aminoadipate + ATP -> NADP+ + L-2-Aminoadipate 6-semialdehyde + AMP + Diphosphate in the cytoplasm. L-aminoadipate-semialdehyde dehydrogenase NADPH (EC 1.2.1.95, 1.2.1.), encoded by PAS_chr1-4_0153.
- H+ + NADPH + L-2-Aminoadipate 6-semialdehyde + L-Glutamate -> H2O + NADP+ + L-Saccharopine in the cytoplasm. saccharopine dehydrogenase NADP, L-glutamate forming (EC 1.5.1.10, 1.5.1.9), encoded by PAS_chr3_0528.
- H2O + NAD+ + L-Saccharopine -> H+ + NADH + 2-Oxoglutarate + L-Lysine in the cytoplasm. saccharopine dehydrogenase NAD, L-lysine forming (EC 1.5.1.7), encoded by PAS_chr1-1_0447.
- H+ + L-2-Aminoadipate + ATP + NADH -> L-2-Aminoadipate 6-semialdehyde + AMP + Diphosphate + NAD+ in the cytoplasm. L-aminoadipate-semialdehyde dehydrogenase NADH (EC 1.2.1.31), encoded by PAS_chr1-4_0153. Closed in the default model.
- H+ + NADPH + L-2-Amino-3-oxobutanoate -> NADP+ + L-Allo-threonine in the cytoplasm. L-allo-threonine dehydrogenase (EC 1.1.1.381), encoded by PAS_chr3_0349.
- L-Allo-threonine -> Acetaldehyde + Glycine in the cytoplasm. L-allo-Threonine Aldolase, encoded by PAS_chr4_0112.
- 2-Hydroxybutane-1,2,4-tricarboxylate <-> H2O + But-1-ene-1,2,4-tricarboxylate in the mitochondrion. 2-methylcitrate dehydratase, mitochondrial, encoded by PAS_chr1-1_0313.
- H2O + But-1-ene-1,2,4-tricarboxylate <-> Homoisocitrate in the mitochondrion. homoacontinate hydratase, mitochondrial (EC 4.2.1.114, 4.2.1.36), encoded by PAS_chr4_0795.
- NAD+ + Homoisocitrate <-> H+ + NADH + Oxaloglutarate in the mitochondrion. homoisocitrate dehydrogenase (EC 1.1.1.155, 1.1.1.286, 1.1.1.87), encoded by PAS_chr2-2_0168.
- H+ + Oxaloglutarate <-> 2-Oxoadipate + CO2 in the mitochondrion. non-enzymatic reaction (EC 1.1.1.286, 1.1.1.87), no gene assigned.
- L-Threonine -> 2-Oxobutanoate + Ammonium in the mitochondrion. L-threonine deaminase, mitochondrial (EC 4.3.1.19), encoded by PAS_chr1-4_0243.
- H2O + O-Phospho-L-homoserine -> Phosphate + L-Threonine in the cytoplasm. threonine synthase (EC 4.2.3.1), encoded by PAS_chr2-1_0269.
- L-Threonine -> Acetaldehyde + Glycine in the cytoplasm. Threonine aldolase, encoded by PAS_chr4_0112.
- L-Threonine -> 2-Oxobutanoate + Ammonium in the cytoplasm. L-threonine deaminase (EC 4.3.1.19), encoded by PAS_chr1-4_0243 or PAS_chr2-2_0408.

Genes: PAS_chr2-1_0269, PAS_chr1-4_0153, PAS_chr3_0349, PAS_chr4_0795, PAS_chr2-2_0168, PAS_chr1-1_0313, PAS_chr3_0528, PAS_chr1-1_0447, PAS_chr4_0112, PAS_chr1-4_0243, PAS_chr2-2_0408

Subsystem: Threonine and Lysine Metabolism